PHAs Metabolism in Lautropia mirabilis ATCC 51599
Subsystem of EMBL GEMs Lautropia mirabilis ATCC 51599, a genome-scale metabolic model of Lautropia mirabilis ATCC 51599. It holds 24 reactions and 2 genes.
The model file names no subsystems; reactions are grouped by the subsystem or pathway that their identifiers have in BiGG, VMH, KEGG or MetaCyc, so a group may be only a fragment of its pathway.

1. 3 Hydroxyacyl ACPCoA Transacylase
   (R)-3-Hydroxydecanoyl-[acyl-carrier protein] + CoA <-> Acyl carrier protein + (R)-Hydroxydecanoyl-CoA  (cytosol)

2. 3 Hydroxyacyl ACPCoA Transacylase
   (R)-3-Hydroxydodecanoyl-[acyl-carrier protein] + CoA <-> Acyl carrier protein + (R)-3-Hydroxydodecanoyl-CoA  (cytosol)

3. 3 Hydroxyacyl ACPCoA Transacylase
   (R)-3-Hydroxytetradecanoyl-[acyl-carrier protein] + CoA <-> Acyl carrier protein + (R)-3-hydroxytetradecanoyl-coa  (cytosol)

4. 3 Hydroxyacyl ACPCoA Transacylase
   (R)-3-Hydroxyhexanoyl-[acyl-carrier protein] + CoA <-> Acyl carrier protein + (R)-Hydroxyhexanoyl-CoA  (cytosol)

5. 3 Hydroxyacyl ACPCoA Transacylase
   (R)-3-Hydroxyoctanoyl-[acyl-carrier protein] + CoA <-> Acyl carrier protein + (R)-Hydroxyoctanoyl-CoA  (cytosol)

6. PHAPC80
   (R)-Hydroxyoctanoyl-CoA + Medium-chain length Polyhydroxyalkanoate growing. -> CoA + C8:0-Medium-chain length Polyhydroxyalkanoate.  (cytosol)
   Genes: EL249_RS09205 [WP_005672931_1]

7. DPHAPC80
   CoA + C8:0-Medium-chain length Polyhydroxyalkanoate. -> (R)-Hydroxyoctanoyl-CoA + Medium-chain length Polyhydroxyalkanoate growing.  (cytosol)

8. 3R  3 Hydroxyacyl CoANADP oxidoreductase, EC 1.1.1.36
   3-Oxooctanoyl-CoA + H+ + NADPH <-> NADP+ + (R)-Hydroxyoctanoyl-CoA  (cytosol)
   Genes: fabG [WP_005672708_1]

9. PHAPC100
   (R)-Hydroxydecanoyl-CoA + Medium-chain length Polyhydroxyalkanoate growing. -> CoA + C10:0-Medium-chain length Polyhydroxyalkanoate.  (cytosol)
   Genes: EL249_RS09205 [WP_005672931_1]

10. DPHAPC100
   CoA + C10:0-Medium-chain length Polyhydroxyalkanoate. -> (R)-Hydroxydecanoyl-CoA + Medium-chain length Polyhydroxyalkanoate growing.  (cytosol)

11. 3R  3 Hydroxyacyl CoANADP oxidoreductase, EC 1.1.1.36
   3-Oxodecanoyl-CoA + H+ + NADPH <-> NADP+ + (R)-Hydroxydecanoyl-CoA  (cytosol)
   Genes: fabG [WP_005672708_1]

12. PHAPC120
   (R)-3-Hydroxydodecanoyl-CoA + Medium-chain length Polyhydroxyalkanoate growing. -> CoA + C12:0-Medium-chain length Polyhydroxyalkanoate.  (cytosol)
   Genes: EL249_RS09205 [WP_005672931_1]

13. DPHAPC120
   CoA + C12:0-Medium-chain length Polyhydroxyalkanoate. -> (R)-3-Hydroxydodecanoyl-CoA + Medium-chain length Polyhydroxyalkanoate growing.  (cytosol)

14. R  Hydroxyacyl CoANADP oxidoreductase
   3-Oxododecanoyl-CoA + H+ + NADPH <-> NADP+ + (R)-3-Hydroxydodecanoyl-CoA  (cytosol)
   Genes: fabG [WP_005672708_1]

15. PHAPC121
   (R)-Hydroxydodecanoyl-5-en-CoA + Medium-chain length Polyhydroxyalkanoate growing. -> CoA + C12:1-Medium-chain length Polyhydroxyalkanoate.  (cytosol)
   Genes: EL249_RS09205 [WP_005672931_1]

16. DPHAPC121
   CoA + C12:1-Medium-chain length Polyhydroxyalkanoate. -> (R)-Hydroxydodecanoyl-5-en-CoA + Medium-chain length Polyhydroxyalkanoate growing.  (cytosol)

17. PHAPC140
   (R)-3-hydroxytetradecanoyl-coa + Medium-chain length Polyhydroxyalkanoate growing. -> CoA + C14:0-Medium-chain length Polyhydroxyalkanoate.  (cytosol)
   Genes: EL249_RS09205 [WP_005672931_1]

18. DPHAPC140
   CoA + C14:0-Medium-chain length Polyhydroxyalkanoate. -> (R)-3-hydroxytetradecanoyl-coa + Medium-chain length Polyhydroxyalkanoate growing.  (cytosol)

19. 3R  3 Hydroxyacyl CoANADP oxidoreductase, EC 1.1.1.36
   3-Oxotetradecanoyl-CoA + H+ + NADPH <-> NADP+ + (R)-3-hydroxytetradecanoyl-coa  (cytosol)
   Genes: fabG [WP_005672708_1]

20. PHAPC141
   (R)-3-hydroxy-cis-myristol-7-eoyl-CoA + Medium-chain length Polyhydroxyalkanoate growing. -> CoA + C14:1-Medium-chain length Polyhydroxyalkanoate.  (cytosol)
   Genes: EL249_RS09205 [WP_005672931_1]

21. DPHAPC141
   CoA + C14:1-Medium-chain length Polyhydroxyalkanoate. -> (R)-3-hydroxy-cis-myristol-7-eoyl-CoA + Medium-chain length Polyhydroxyalkanoate growing.  (cytosol)

22. PHAPC60
   (R)-Hydroxyhexanoyl-CoA + Medium-chain length Polyhydroxyalkanoate growing. -> CoA + C6:0-Medium-chain length Polyhydroxyalkanoate  (cytosol)
   Genes: EL249_RS09205 [WP_005672931_1]

23. DPHAPC60
   CoA + C6:0-Medium-chain length Polyhydroxyalkanoate -> (R)-Hydroxyhexanoyl-CoA + Medium-chain length Polyhydroxyalkanoate growing.  (cytosol)

24. 3R  3 Hydroxyacyl CoANADP oxidoreductase, EC 1.1.1.36
   3-Oxohexanoyl-CoA + H+ + NADPH <-> NADP+ + (R)-Hydroxyhexanoyl-CoA  (cytosol)
   Genes: fabG [WP_005672708_1]